One subsystem of SRR9205572.asm1 (Gibbons-Lab/2021_microbiome_course_data), a genome-scale metabolic model of an organism or community that the file does not name: 58 reactions and 13 genes.
The model file names no subsystems; reactions are grouped by the subsystem or pathway that their identifiers have in BiGG, VMH, KEGG or MetaCyc, so a group may be only a fragment of its pathway.

- H2O + Nona 2 enoyl CoA <-> 3 Hydroxynonanoyl CoA in the cytosol. 3 hydroxyacyl CoA dehydratase  3 hydroxynonanoyl CoA, encoded by k141_119_119.
- 3 Hydroxynonanoyl CoA + NAD+ -> 3 Oxononanoyl CoA + H+ + NADH in the cytosol. 3 hydroxyacyl CoA dehydrogenase  3 oxononaryl CoA, encoded by k141_39_321.
- 6 acetylthiohex 2 enoyl CoA + H2O <-> 3 Hydroxy 6 acetylthiohexanoyl CoA in the cytosol. 3 hydroxyacyl CoA dehydratase  3 hydroxy 6 acetylthiohexanoyl CoA, encoded by k141_119_119.
- 3 Hydroxy 6 acetylthiohexanoyl CoA + NAD+ -> 3 Oxo 6 acetylthiohexanoyl CoA + H+ + NADH in the cytosol. 3 hydroxyacyl CoA dehydrogenase  3 oxo 6acetylthiohexanoyl CoA, encoded by k141_39_321.
- 3 hydroxy 11Z octadecenyl CoA <-> H2O + Trans cis octadeca 2 11 dienoyl CoA in the cytosol. 3 hydroxyacyl CoA dehydratase  3 hydroxy  11Z  octadecenyl CoA, encoded by k141_119_119.
- FAD + Vaccenyl coenzyme A <-> FADH2 + Trans cis octadeca 2 11 dienoyl CoA in the cytosol. Acyl CoA dehydrogenase  vaccenyl CoA, no gene assigned.
- S 3 hydroxy 7Z tetradecenyl CoA <-> H2O + Trans cis tetradeca 2 7 dienoyl CoA in the cytosol. 3 hydroxyacyl CoA dehydratase  3 hydroxy  7Z  tetradecenyl CoA, encoded by k141_119_119.
- S 3 hydroxy 5Z dodedecenyl CoA <-> Trans cis dodedeca 2 5 dienoyl CoA + H2O in the cytosol. 3 hydroxyacyl CoA dehydratase  3 hydroxy  5Z  dodedecenyl CoA, encoded by k141_119_119.
- 3-hydroxy-(5Z)-dodecenoyl-CoA <-> H2O + Trans cis tetradeca 2 5 dienoyl CoA in the cytosol. 3 hydroxyacyl CoA dehydratase  3 hydroxy  5Z  tetradecenyl CoA, encoded by k141_119_119.
- S 3 hydroxy 5Z 8Z tetradecedienyl CoA <-> H2O + Trans cis cis tetradec 2 5 8 trienoyl CoA in the cytosol. 3 hydroxyacyl CoA dehydratase  3 hydroxy  5Z 8Z  tetradec dienyl CoA, encoded by k141_119_119.
- S 3 hydroxy 6Z dodedecenyl CoA <-> Trans cis dodedec 2 6 dienoyl CoA + H2O in the cytosol. 3 hydroxyacyl CoA dehydratase  3 hydroxy  6Z  dodedecenyl CoA, encoded by k141_119_119.
- 3 Hydroxy 4Z decenoyl CoA <-> 2 trans 4 cis decadienoyl CoA + H2O in the cytosol. 3 hydroxyacyl CoA dehydratase  3 hydroxy  4Z  decenyl CoA, encoded by k141_119_119.
- H2O + Linoleic coenzyme A -> CoA + H+ + Linoleic acid (all cis C18:2) n-6 in the cytosol. Linoleoyl-CoA hydrolase (18:2(9Z,12Z)) (EC 3.1.2.2), no gene assigned.
- ATP + CoA + Tetradecenoate (n-C14:1) -> AMP + Diphosphate + Tetradecenoyl-CoA (n-C14:1CoA) in the cytosol. Fatty acid  CoA ligase  tetradecenoate (EC 6.2.1.3), encoded by k141_101_88 or k141_57_145 or k141_58_100 or k141_58_53 or k141_66_9.
- ATP [cytosol] + CoA [cytosol] + H+ [periplasm] + Vaccenic acid [periplasm] -> AMP [cytosol] + H+ [cytosol] + Diphosphate [cytosol] + Vaccenyl coenzyme A [cytosol]. Fatty acid CoA ligase  octadecenoate transport via vectoral Co A coupling, encoded by k141_58_100 or k141_66_155.
- H2O + Vaccenyl coenzyme A -> CoA + H+ + Vaccenic acid in the cytosol. Palmitoyl Coenzyme A Hydrolase, no gene assigned.
- ATP + CoA + Hexanoate (n-C6:0) -> AMP + Hexanoyl-CoA (n-C6:0CoA) + Diphosphate in the cytosol. Fatty acid  CoA ligase  hexanoate, encoded by k141_58_100.
- ATP [cytosol] + CoA [cytosol] + H+ [periplasm] + Heptanoate [periplasm] -> AMP [cytosol] + H+ [cytosol] + Heptanoyl-COA [cytosol] + Diphosphate [cytosol]. Fatty acid  CoA ligase  heptanoate transport via vectoral Co A coupling, encoded by k141_58_100 or k141_66_155.
- FAD + Heptanoyl-COA + 2 H+ <-> FADH2 + Hep 2 enoyl CoA in the cytosol. Acyl CoA dehydrogenase  heptanoyl CoA, no gene assigned.
- H2O + Hep 2 enoyl CoA <-> 3 Hydroxyheptanoyl CoA in the cytosol. 3 hydroxyacyl CoA dehydratase  3 hydroxyheptanoyl CoA, encoded by k141_119_119.
- 3 Hydroxyheptanoyl CoA + NAD+ -> 3 oxoheptanoyl CoA + H+ + NADH in the cytosol. 3 hydroxyacyl CoA dehydrogenase   3 oxoheptaryl CoA, encoded by k141_39_321.
- H2O + Heptanoyl-COA -> CoA + H+ + Heptanoate in the cytosol. Fatty acid CoA thioesterase  heptanoate, no gene assigned.
- ATP + CoA + Heptanoate -> AMP + Heptanoyl-COA + Diphosphate in the cytosol. Acyl-CoA synthetase (7:0), encoded by k141_58_100 or k141_66_9.
- ATP [cytosol] + CoA [cytosol] + H+ [periplasm] + 10 Phenyldecanoic acid [periplasm] -> AMP [cytosol] + H+ [cytosol] + Phenyl Decanoyl CoA Phe C100CoA [cytosol] + Diphosphate [cytosol]. Fatty acid  CoA ligase  Phenyl decanoate transport via vectoral Co A coupling, encoded by k141_58_100 or k141_66_155.
- FAD + Phenyl Decanoyl CoA Phe C100CoA + 2 H+ <-> FADH2 + Phenyl deca 2 enoyl CoA in the cytosol. Acyl CoA dehydrogenase  Phenyldecanoyl CoA, encoded by k141_44_9.
- ATP [cytosol] + CoA [cytosol] + H+ [periplasm] + 5 phenylvaleric acid [periplasm] -> AMP [cytosol] + H+ [cytosol] + Diphosphate [cytosol] + Phenyl Pentanoyl CoA Phe C50CoA [cytosol]. Fatty acid  CoA ligase  Phenyl pentanoate transport via vectoral Co A coupling, encoded by k141_58_100 or k141_66_155.
- FAD + Phenyl Pentanoyl CoA Phe C50CoA + 2 H+ <-> FADH2 + Phenyl pent 2 enoyl CoA in the cytosol. Acyl CoA dehydrogenase  Phenylpentanoyl CoA, encoded by k141_44_9.
- ATP [cytosol] + CoA [cytosol] + H+ [periplasm] + 6 Phenylhexanoic acid [periplasm] -> AMP [cytosol] + H+ [cytosol] + Phenyl Hexanoyl CoA Phe C160CoA [cytosol] + Diphosphate [cytosol]. Fatty acid  CoA ligase  Phenyl hexanoate transport via vectoral Co A coupling, encoded by k141_58_100 or k141_66_155.
- FAD + Phenyl Hexanoyl CoA Phe C160CoA + 2 H+ <-> FADH2 + Phenyl hexa 2 enoyl CoA in the cytosol. Acyl CoA dehydrogenase  Phenylhexanoyl CoA, encoded by k141_44_9.
- ATP [cytosol] + CoA [cytosol] + H+ [periplasm] + 7 Phenylheptanoic acid [periplasm] -> AMP [cytosol] + H+ [cytosol] + Phenyl Heptanoyl CoA Phe C70CoA [cytosol] + Diphosphate [cytosol]. Fatty acid  CoA ligase  Phenyl heptanoate transport via vectoral Co A coupling, encoded by k141_58_100 or k141_66_155.
- FAD + Phenyl Heptanoyl CoA Phe C70CoA + 2 H+ <-> FADH2 + Phenyl hepta 2 enoyl CoA in the cytosol. Acyl CoA dehydrogenase  Phenylheptanoyl CoA, encoded by k141_44_9.
- ATP [cytosol] + CoA [cytosol] + H+ [periplasm] + 8 Phenyloctanoic acid [periplasm] -> AMP [cytosol] + H+ [cytosol] + Phenyl Octanoyl CoA Phe C80CoA [cytosol] + Diphosphate [cytosol]. Fatty acid  CoA ligase  Phenyl octanoate transport via vectoral Co A coupling, encoded by k141_58_100 or k141_66_155.
- FAD + Phenyl Octanoyl CoA Phe C80CoA + 2 H+ <-> FADH2 + Phenyl octa 2 enoyl CoA in the cytosol. Acyl CoA dehydrogenase  Phenyloctanoyl CoA, encoded by k141_44_9.
- ATP [cytosol] + CoA [cytosol] + H+ [periplasm] + 9 Phenylnonanoic acid [periplasm] -> AMP [cytosol] + H+ [cytosol] + Phenyl nonanoyl CoA Phe C90CoA [cytosol] + Diphosphate [cytosol]. Fatty acid  CoA ligase  Phenyl nonanoate transport via vectoral Co A coupling, encoded by k141_58_100 or k141_66_155.
- FAD + Phenyl nonanoyl CoA Phe C90CoA + 2 H+ <-> FADH2 + Phenyl nona 2 enoyl CoA in the cytosol. Acyl CoA dehydrogenase  Phenylnonanoyl CoA, encoded by k141_44_9.
- 3 hydroxy 11Z octadecenyl CoA + NAD+ -> 3 oxo 11Z octadecenyl CoA + H+ + NADH in the cytosol. 3 hydroxyacyl CoA dehydrogenase  3 oxo  11Z  octadecenyl CoA, encoded by k141_39_321.
- 3 oxo 11Z octadecenyl CoA + CoA -> Acetyl-CoA + Hexadecenoyl-CoA (n-C16:1CoA) in the cytosol. Acetyl CoA C acyltransferase  cis hexadec 9 enoyl CoA, no gene assigned.
- Acetyl-CoA + 8 H+ + 3 Malonyl CoA + 6 NADPH -> 3 CO2 + 4 CoA + 2 H2O + 6 NADP+ + Octanoate (n-C8:0) in the cytosol. Fatty acid synthase  n C80   lumped reaction (EC 2.3.1.85), encoded by k141_66_171.
- 3 H+ + Malonyl CoA + 2 NADPH + Octanoate (n-C8:0) -> CO2 + CoA + Decanoate (n-C10:0) + H2O + 2 NADP+ in the cytosol. Fatty acid synthase  n C100 (EC 2.3.1.85), encoded by k141_66_171.
- Decanoate (n-C10:0) + 3 H+ + Malonyl CoA + 2 NADPH -> CO2 + CoA + Dodecanoate (n-C12:0) + H2O + 2 NADP+ in the cytosol. Fatty acid synthase  n C120 (EC 2.3.1.85), encoded by k141_66_171.
- Dodecanoate (n-C12:0) + 3 H+ + Malonyl CoA + 2 NADPH -> CO2 + CoA + H2O + 2 NADP+ + Tetradecanoate (n-C14:0) in the cytosol. Fatty acid synthase  n C140 (EC 2.3.1.85), encoded by k141_66_171 or k141_70_4.
- 3 H+ + Malonyl CoA + 2 NADPH + Tetradecanoate (n-C14:0) -> CO2 + CoA + H2O + Hexadecanoate (n-C16:0) + 2 NADP+ in the cytosol. Fatty acid synthase  n C160 (EC 2.3.1.85), encoded by k141_66_171.
- 3 H+ + Hexadecanoate (n-C16:0) + Malonyl CoA + 2 NADPH -> CO2 + CoA + H2O + 2 NADP+ + Octadecanoate (n-C18:0) in the cytosol. Fatty acid synthase  n C180 (EC 2.3.1.85), encoded by k141_66_171.
- 4 H+ + Hexadecanoate (n-C16:0) + Malonyl CoA + 3 NADPH + O2 -> CO2 + CoA + 3 H2O + 3 NADP+ + Octadecenoate (n-C18:1) in the cytosol. Fatty acid synthase  n C181, encoded by k141_66_171.
- 4 H+ + Malonyl CoA + 3 NADPH + O2 + Tetradecanoate (n-C14:0) -> CO2 + CoA + 3 H2O + Hexadecenoate (n-C16:1) + 3 NADP+ in the cytosol. Fatty acid synthase  n C161, encoded by k141_66_171.
- ATP + CoA + Dodecanoate (n-C12:0) -> AMP + Dodecanoyl-CoA (n-C12:0CoA) + Diphosphate in the cytosol. Long-Chain-Fatty-Acid Coenzyme A Ligase, encoded by k141_101_88 or k141_57_145 or k141_58_100 or k141_58_53 or k141_66_9.
- S 3 hydroxy 7Z tetradecenyl CoA + NAD+ -> 3 oxo 7Z tetradecenyl CoA + H+ + NADH in the cytosol. 3 hydroxyacyl CoA dehydrogenase  3 oxo  7Z  tetradecenyl CoA, encoded by k141_39_321.
- S 3 hydroxy 5Z dodedecenyl CoA + NAD+ -> 3 oxo 5Z dodedecenyl CoA + H+ + NADH in the cytosol. 3 hydroxyacyl CoA dehydrogenase  3 oxo  5Z  dodedecenyl CoA, encoded by k141_39_321.
- 3-hydroxy-(5Z)-dodecenoyl-CoA + NAD+ -> 3 oxo 5Z tetradecenyl CoA + H+ + NADH in the cytosol. 3 hydroxyacyl CoA dehydrogenase  3 oxo  5Z  tetradecenyl CoA, encoded by k141_39_321.
- S 3 hydroxy 5Z 8Z tetradecedienyl CoA + NAD+ -> 3 oxo 5Z 8Z tetradec dienyl CoA + H+ + NADH in the cytosol. 3 hydroxyacyl CoA dehydrogenase  3 oxo  5Z 8Z  tetradec dienyl CoA, encoded by k141_39_321.
- S 3 hydroxy 6Z dodedecenyl CoA + NAD+ -> 3 oxo 6Z dodedecenyl CoA + H+ + NADH in the cytosol. 3 hydroxyacyl CoA dehydrogenase  3 oxo  6Z  dodedecenyl CoA, encoded by k141_39_321.
- 3 Hydroxy 4Z decenoyl CoA + NAD+ -> 3 oxo 4Z decenoyl CoA + H+ + NADH in the cytosol. 3 hydroxyacyl CoA dehydrogenase  3 oxo  4Z  decenyl CoA, encoded by k141_39_321.
- H+ + Malonyl CoA -> Acetyl-CoA + CO2 in the cytosol. Malonyl-CoA Decarboxylase cytoplasmic (EC 4.1.1.9), encoded by k141_106_68 and k141_50_24.
- H2O + Phosphatidylethanolamine (dihexadecanoyl, n-C16:0) -> 2-Acyl-sn-glycero-3-phosphoethanolamine (n-C16:0) + H+ + Hexadecanoate (n-C16:0) in the cytosol. PLIPA1E160 (EC 3.1.1.32), no gene assigned.
- H2O + Pentanoyl-CoA -> CoA + H+ + Pentanoate in the cytosol. Fatty acid CoA thioesterase  pentanoate, no gene assigned.
- ATP + CoA + Pentanoate -> AMP + Diphosphate + Pentanoyl-CoA in the cytosol. Fatty acid  CoA ligase  pentanoate, encoded by k141_58_100.
- H2O + Nonanoyl CoA -> CoA + H+ + Nonanoate in the cytosol. Fatty acid CoA thioesterase  nonanoate, no gene assigned.
- ATP + CoA + Nonanoate -> AMP + Nonanoyl CoA + Diphosphate in the cytosol. Fatty acid  CoA ligase  nonanoic acid, encoded by k141_58_100.

Genes: k141_44_9, k141_119_119, k141_101_88, k141_57_145, k141_58_100, k141_58_53, k141_66_9, k141_66_155, k141_66_171, k141_70_4, k141_39_321, k141_106_68, k141_50_24

Subsystem: Fatty Acid Metabolism